One subsystem of Nostoc-punctiforme (paromita98/RECONSTRUCTION-OF-GENOME-SCALE-METABOLIC-MODEL), a genome-scale metabolic model of Nostoc punctiforme: 7 reactions and 3 genes.

1. ATP:nicotinamide-nucleotide adenylyltransferase, EC 2.7.7.18
   ATP + Nicotinamide ribonucleotide <-> PPi + NAD  (cytosol)

2. Nicotinamide amidohydrolase, EC 3.5.1.19
   H2O + Nicotinamide -> NH3 + Niacin  (cytosol)
   Genes: NC_010628_1_1588152_1586698

3. Nicotinate D-ribonucleotide:diphosphate phosphoribosyltransferase, EC 6.3.4.21, 2.4.2.11
   PRPP + Niacin -> PPi + Nicotinate ribonucleotide  (cytosol)
   Genes: NC_010628_1_7063286_7064545

4. ATP:nicotinamide-nucleotide adenylyltransferase, EC 2.7.7.18
   ATP + Nicotinate ribonucleotide <-> PPi + Deamido-NAD  (cytosol)

5. deamido-NAD+:ammonia ligase (AMP-forming), EC 6.3.5.1
   NH3 + ATP + Deamido-NAD -> PPi + 2 H+ + NAD + AMP  (cytosol)
   Genes: NC_010628_1_7066111_7067766

6. Deamido-NAD+:L-glutamine amido-ligase (AMP-forming), EC 6.3.5.1
   H2O + ATP + L-Glutamine + Deamido-NAD -> PPi + 2 H+ + NAD + L-Glutamate + AMP  (cytosol)
   Genes: NC_010628_1_7066111_7067766

7. nicotinic acid mononucleotide pyrophosphorylase, EC 6.3.4.21, 2.4.2.11
   H2O + ATP + PRPP + Niacin -> PPi + Phosphate + H+ + ADP + Nicotinate ribonucleotide  (cytosol)
   Genes: NC_010628_1_7063286_7064545

Subsystem: NAD salvage pathway V (PNC V cycle)